OptFlux repository model iSB619: Carbohydrate Metabolism
Organism: Staphylococcus aureus subsp. aureus N315
7 reactions and 9 genes.

1. acetolactate decarboxylase (ACLDC), EC 4.1.1.5
   (S)-2-Acetolactate + H+ => (R)-Acetoin + CO2  (cytosol)
   Genes: SA2394 or SA2007

2. acylphosphatase (2) (ACYP_2), EC 3.6.1.7
   Acetyl phosphate + H2O => Acetate + H+ + Phosphate  (cytosol)
   Genes: SA1236

3. N-acetylglucosamine-6-phosphate deacetylase (reversible) (AGDC_r), EC 3.5.1.25
   N-Acetyl-D-glucosamine 6-phosphate + H2O <=> Acetate + D-Glucosamine 6-phosphate  (cytosol)
   Genes: SA0656

4. glucosamine-6-phosphate deaminase (G6PDA), EC 3.5.99.6
   D-Glucosamine 6-phosphate + H2O => D-Fructose 6-phosphate + Ammonium  (cytosol)
   Genes: SA0527

5. trehalose-6-phosphate hydrolase (TRE6PH), EC 3.2.1.93
   H2O + alpha,alpha'-Trehalose 6-phosphate => D-Glucose 6-phosphate + D-Glucose  (cytosol)
   Genes: SA0433

6. UDP-N-acetylglucosamine 1-carboxyvinyltransferase (UAGCVT), EC 2.5.1.7
   Phosphoenolpyruvate + UDP-N-acetyl-D-glucosamine => Phosphate + UDP-N-acetyl-3-O-(1-carboxyvinyl)-D-glucosamine  (cytosol)
   Genes: (SA1902) or (SA1926)

7. undecaprenol kinase (reversible) (UDCPKr), EC 2.7.1.66
   ATP + Undecaprenol => ADP + H+ + Undecaprenyl phosphate  (cytosol)
   Genes: SA0638